Ochrobactrum_A_rhizosphaerae_MAG_03_testmultiplegenomes (TheMEMOLab/SalmonMicrobialGenomeAtlas_SMGA): Fructose and mannose metabolism
Organism: an organism or community that the file does not name
12 reactions and 10 genes.

1. D-Fructose 1-Phosphate D-Glyceraldehyde-3-Phosphate-Lyase, EC 4.1.2.13
   D-Fructose 1-phosphate ⇌ Dihydroxyacetone phosphate + D-Glyceraldehyde  (cytosol)
   Genes: Ochrobactrum_A_rhizosphaerae_MAG_03__testmultiplegenomes.RAST.CDS.2995

2. Rhamnulose-1-phosphate aldolase, EC 4.1.2.19
   L-Rhamnulose 1-phosphate ⇌ Dihydroxyacetone phosphate + (S)-lactaldehyde  (cytosol)
   Genes: Ochrobactrum_A_rhizosphaerae_MAG_03__testmultiplegenomes.RAST.CDS.1590 and Ochrobactrum_A_rhizosphaerae_MAG_03__testmultiplegenomes.RAST.CDS.1590

3. mannose-1-phosphate guanylyltransferase, EC 2.7.7.13
   GTP + H+ + D-Mannose 1-phosphate → GDP-alpha-D-mannose(2-) + Diphosphate  (cytosol)
   Genes: Ochrobactrum_A_rhizosphaerae_MAG_03__testmultiplegenomes.RAST.CDS.2856

4. Mannose-1-Phosphate Guanylyltransferase (GDP), EC 2.7.7.22
   GDP + H+ + D-Mannose 1-phosphate → GDP-alpha-D-mannose(2-) + phosphate  (cytosol)
   Genes: Ochrobactrum_A_rhizosphaerae_MAG_03__testmultiplegenomes.RAST.CDS.2856

5. D-mannitol dehydrogenase
   D-Mannitol + NAD+ ⇌ D-Fructose + H+ + NADH  (cytosol)
   Genes: Ochrobactrum_A_rhizosphaerae_MAG_03__testmultiplegenomes.RAST.CDS.1660

6. Hexokinase (D-Fructose:ATP), EC 2.7.1.1, 2.7.1.4
   ATP + D-Fructose → ADP + D-Fructose 6-phosphate + H+  (cytosol)
   Genes: Ochrobactrum_A_rhizosphaerae_MAG_03__testmultiplegenomes.RAST.CDS.690

7. Mannose-6-Phosphate Isomerase, EC 5.3.1.8
   D-Mannose 6-phosphate ⇌ D-Fructose 6-phosphate  (cytosol)
   Genes: Ochrobactrum_A_rhizosphaerae_MAG_03__testmultiplegenomes.RAST.CDS.2856

8. sorbitol-6-phosphate dehydrogenase, EC 1.1.1.140
   NAD+ + D-Sorbitol 6-phosphate ⇌ D-Fructose 6-phosphate + H+ + NADH  (cytosol)
   Genes: Ochrobactrum_A_rhizosphaerae_MAG_03__testmultiplegenomes.RAST.CDS.1101

9. xylose isomerase, EC 5.3.1.5
   D-glucose ⇌ D-Fructose  (cytosol)
   Genes: Ochrobactrum_A_rhizosphaerae_MAG_03__testmultiplegenomes.RAST.CDS.3467

10. Phosphomannomutase, EC 5.4.2.8
   D-Mannose 1-phosphate ⇌ D-Mannose 6-phosphate  (cytosol)
   Genes: Ochrobactrum_A_rhizosphaerae_MAG_03__testmultiplegenomes.RAST.CDS.2855

11. L-rhamnose isomerase, EC 5.3.1.14
   L-Rhamnose ⇌ L-Rhamnulose  (cytosol)
   Genes: Ochrobactrum_A_rhizosphaerae_MAG_03__testmultiplegenomes.RAST.CDS.1591

12. D-Sorbitol Dehydrogenase (D-Fructose Producing), EC 1.1.1.14, 1.1.1.15
   NAD+ + D-glucitol → D-Fructose + H+ + NADH  (cytosol)
   Genes: Ochrobactrum_A_rhizosphaerae_MAG_03__testmultiplegenomes.RAST.CDS.1699

Genes: Ochrobactrum_A_rhizosphaerae_MAG_03__testmultiplegenomes.RAST.CDS.2995, Ochrobactrum_A_rhizosphaerae_MAG_03__testmultiplegenomes.RAST.CDS.690, Ochrobactrum_A_rhizosphaerae_MAG_03__testmultiplegenomes.RAST.CDS.2856, Ochrobactrum_A_rhizosphaerae_MAG_03__testmultiplegenomes.RAST.CDS.1660, Ochrobactrum_A_rhizosphaerae_MAG_03__testmultiplegenomes.RAST.CDS.2855, Ochrobactrum_A_rhizosphaerae_MAG_03__testmultiplegenomes.RAST.CDS.1591, Ochrobactrum_A_rhizosphaerae_MAG_03__testmultiplegenomes.RAST.CDS.1590, Ochrobactrum_A_rhizosphaerae_MAG_03__testmultiplegenomes.RAST.CDS.1699, Ochrobactrum_A_rhizosphaerae_MAG_03__testmultiplegenomes.RAST.CDS.1101, Ochrobactrum_A_rhizosphaerae_MAG_03__testmultiplegenomes.RAST.CDS.3467